One subsystem of 651822.3 (emmamglass/ProbioticsAndWomensHealth), a genome-scale metabolic model of Fretibacterium fastidiosum: 27 reactions and 28 genes.
The model file names no subsystems; reactions are grouped by the subsystem or pathway that their identifiers have in BiGG, VMH, KEGG or MetaCyc, so a group may be only a fragment of its pathway.
The model names genes by KEGG entries, such as cpor:BED41_15430. These are probably homologs, not this organism's own genes.

- Hydroxymethylbilane <=> UroporphyrinogenIII + H2O in the cytosol. Hydroxymethylbilane hydro-lyase(cyclizing) (EC 4.2.1.75), encoded by cpor:BED41_15430.
- 2 S-Adenosyl-L-methionine + UroporphyrinogenIII <=> 2 S-Adenosyl-homocysteine + Precorrin 2 + H+ in the cytosol. Uroporphyrinogen Methyltransferase (EC 2.1.1.107), encoded by cpor:BED41_15430.
- Cobalt-precorrin 5B + S-Adenosyl-L-methionine <=> Cobalt-precorrin 6 + S-Adenosyl-homocysteine + H+ in the cytosol. S-Adenosyl-L-Methionine:Cobalt-Precorrin-5B (C1)-Methyltransferase (EC 2.1.1.195), encoded by pth:PTH_0951 or fpa:FPR_29210 or fpra:CG447_11805 or fpr:FP2_02770.
- NAD + Precorrin 2 <=> NADH + 2 H+ + Sirohydrochlorin in the cytosol. S-Adenosyl-L-methionine:uroporphyrin-III C-methyltransferase (EC 1.3.1.76), encoded by vir:X953_11810.
- Sirohydrochlorin + Fe2+ <=> Siroheme + 2 H+ in the cytosol. Sirohydrochlorin Ferrochelatase (EC 4.99.1.4), encoded by vir:X953_11810.
- Co2+ + Sirohydrochlorin <=> Cobalt-precorrin 2 + 2 H+ in the cytosol. Anaerobic Cobalt Chelatase (EC 4.99.1.3), encoded by kal:KALB_1452 or sbr:SY1_17900.
- 4 H+ + UroporphyrinogenIII => 4 CO2 + CoproporphyrinogenIII in the cytosol. Uroporphyrinogen Iii Decarboxylase (EC 4.1.1.37), encoded by sbr:SY1_01000.
- CoproporphyrinogenIII + 2 S-Adenosyl-L-methionine <=> ProtoporphyrinogenIX + 2 CO2 + 2 L-Methionine + 2 5'-Deoxyadenosine in the cytosol. Coproporphyrinogen-Iii:S-Adenosyl-L-Methionine Oxidoreductase(Decarboxylating) (EC 1.3.98.3, 1.3.99.22), encoded by aco:Amico_1160.
- Nicotinate ribonucleotide + Dimethylbenzimidazole <=> Niacin + alpha-Ribazole 5'-phosphate + H+ in the cytosol. CobT (EC 2.4.2.21), encoded by bpsa:BBU_1201 or sbr:SY1_23820.
- L-Threonine phosphate + H+ => (R)-1-Aminopropan-2-yl phosphate + CO2 in the cytosol. L-threonine-O-3-phosphate carboxy-lyase (EC 4.1.1.81), encoded by sbr:SY1_23840.
- ATP + (R)-1-Aminopropan-2-yl phosphate + Adenosylcobyric acid <=> ADP + Phosphate + H+ + Adenosyl cobinamide phosphate in the cytosol. Adenosylcobinamide-Phosphate Synthase (EC 6.3.1.10), encoded by sbr:SY1_23830.
- Adenosyl cobinamide + GTP <=> GDP + Adenosyl cobinamide phosphate + H+ in the cytosol. rxn04413 (EC 2.7.1.156), encoded by sbr:SY1_22100 or sbr:SY1_22070.
- GTP + Adenosyl cobinamide phosphate <=> Adenosylcobinamide-GDP + PPi in the cytosol. Adenosyl cobinamide phosphate guanyltransferase (EC 2.7.7.62), encoded by sbr:SY1_22100 or sbr:SY1_22070.
- alpha-Ribazole + Adenosylcobinamide-GDP <=> Calomide + H+ + GMP in the cytosol. Cobs (EC 2.7.8.26), encoded by xpe:BJD13_22935.
- Cbl + ATP <=> Calomide + Triphosphate in the cytosol. Atp:Cob(I)Alamin Co-Beta-Adenosyltransferase (EC 2.5.1.17), encoded by sbr:SY1_11290 or tto:Thethe_02117.
- Cobinamide + ATP <=> Triphosphate + Adenosyl cobinamide in the cytosol. ATP:cobinamide Cobeta-adenosyltransferase (EC 2.5.1.17), encoded by tto:Thethe_02117.
- Cob(I)yrinate diamide + ATP <=> Adenosyl cobyrinate diamide + Triphosphate in the cytosol. ATP:cob(I)yrinic acid-a,c-diamide Cobeta-adenosyltransferase (EC 2.5.1.17), encoded by tto:Thethe_02117.
- Adenosyl cobyrinate diamide + 4 H2O + 4 ATP + 4 L-Glutamine <=> Adenosylcobyric acid + 4 ADP + 4 Phosphate + 4 L-Glutamate + 4 H+ in the cytosol. adenosylcobyric acid synthase (glutamine-hydrolysing) (EC 6.3.5.10), encoded by sbr:SY1_23850 or dvn:HQ394_03735.
- Cobyrinate + 2 H2O + 2 ATP + 2 L-Glutamine <=> Cob(II)yrinate diamide + 2 ADP + 2 Phosphate + 2 L-Glutamate + 2 H+ in the cytosol. Cobyrinate:L-Glutamine Amido-Ligase (Adp-Forming) (EC 6.3.5.11), encoded by tai:Taci_1676 or sbr:SY1_20430.
- Hydrogenobyrinate + 2 H2O + 2 ATP + 2 L-Glutamine <=> Hydrogenobyrinate diamide + 2 ADP + 2 Phosphate + 2 L-Glutamate + 2 H+ in the cytosol. rxn06887 (EC 6.3.5.9), encoded by tai:Taci_1676 or sbr:SY1_20430.
- 1-Aminopropan-2-ol + ATP + Adenosylcobyric acid <=> ADP + Phosphate + H+ + Adenosyl cobinamide in the cytosol. adenosylcobyric acid:(R)-1-aminopropan-2-ol ligase (ADP-forming) (EC 6.3.1.10), encoded by sbr:SY1_23830.
- Adenosyl cobinamide + ATP <=> Adenosyl cobinamide phosphate + ADP + H+ in the cytosol. Adenosyl cobinamide kinase (EC 2.7.1.156), encoded by sbr:SY1_22100 or sbr:SY1_22070.
- 1-Aminopropan-2-ol + Adenosylcobyric acid <=> H2O + Adenosyl cobinamide in the cytosol. adenosylcobinamide amidohydrolase (EC 3.5.1.90), encoded by tki:TKV_c03070.
- UroporphyrinogenI + 4 H+ => CoproporphyrinogenI + 4 CO2 in the cytosol. RXN-10642 (EC 4.1.1.37), encoded by sbr:SY1_01000.
- Mg + Protoporphyrin + H2O + ATP <=> Mg-protoporphyrin IX + ADP + Phosphate + 3 H+ in the cytosol. Magnesium-protoporphyrin IX chelatase (EC 6.6.1.1), encoded by porl:BG023_112661 or mka:MK0192.
- Protochlorophyllide + H2O + ATP + H+ <=> Chlorophyllide + ADP + Phosphate in the cytosol. Atp-Dependent Ferredoxin:Protochlorophyllide-A 7,8-Oxidoreductase (EC 1.18.-.-, 1.3.7.7), encoded by hcv:FTV88_2641.
- 2 5-Aminolevulinate => Porphobilinogen + 2 H2O + H+ in the cytosol. 5-Aminolevulinate hydro-lyase(adding 5-aminolevulinate and (EC 4.2.1.24), encoded by cpor:BED41_15435.

Genes: cpor:BED41_15430, sbr:SY1_22100, sbr:SY1_22070, aco:Amico_1160, bpsa:BBU_1201, sbr:SY1_23820, sbr:SY1_23850, dvn:HQ394_03735, pth:PTH_0951, fpa:FPR_29210, fpra:CG447_11805, fpr:FP2_02770, vir:X953_11810, sbr:SY1_23840, sbr:SY1_01000, porl:BG023_112661, mka:MK0192, tai:Taci_1676, sbr:SY1_20430, kal:KALB_1452, sbr:SY1_17900, sbr:SY1_23830, hcv:FTV88_2641, tki:TKV_c03070, xpe:BJD13_22935, sbr:SY1_11290, tto:Thethe_02117, cpor:BED41_15435

Subsystem: Porphyrin and chlorophyll metabolism